One subsystem of Path2Models BMID000000141257, a genome-scale metabolic model of Bacillus thuringiensis (strain BMB171): 23 reactions and 41 genes.
The model assigns no subsystems; reactions are grouped by the KEGG pathway of their KEGG reaction, so a group may be only a fragment of its pathway. Arrows are two-way because the pipeline did not curate directions.

- H(+) + L-glutamine zwitterion + ADP + phosphate <=> NH4(+) + ATP + L-glutamate in the intracellular. L-Glutamate:ammonia ligase (ADP-forming) (EC 6.3.1.2), encoded by BMB171_C3378 or BMB171_C0425 or BMB171_C2828 or MetaCyc_GJBQ_3493_MONOMER.
- H(+) + 2-oxoglutarate + L-glutamine zwitterion + NADPH <=> NADP(+) + 2 L-glutamate in the intracellular. L-Glutamate:NADP+ oxidoreductase (transaminating) (EC 1.4.1.13), encoded by BMB171_C0452 or BMB171_C1324 or BMB171_C1377 or BMB171_C1014 or BMB171_C1564 or BMB171_C1983 or MetaCyc_GJBQ_522_MONOMER.
- H(+) + NADH(2-) + 2-oxoglutarate + L-glutamine zwitterion <=> NAD(+) + 2 L-glutamate in the intracellular. L-glutamate:NAD+ oxidoreductase (transaminating) (EC 1.4.1.14), encoded by BMB171_C0452 or BMB171_C1324 or BMB171_C1377 or BMB171_C1014 or BMB171_C1564 or BMB171_C1983.
- H2O + NAD(+) + L-glutamate <=> H(+) + NADH(2-) + NH4(+) + 2-oxoglutarate in the intracellular. L-glutamate:NAD+ oxidoreductase (deaminating) (EC 1.4.1.2, 1.4.1.3, 1.4.1.4), encoded by BMB171_C1324 or BMB171_C0452 or BMB171_C1377 or MetaCyc_GJBQ_1437_MONOMER.
- H2O + NADP(+) + L-glutamate <=> H(+) + NH4(+) + 2-oxoglutarate + NADPH in the intracellular. L-Glutamate:NADP+ oxidoreductase (deaminating) (EC 1.4.1.13, 1.4.1.2, 1.4.1.3, 1.4.1.4), encoded by BMB171_C0452 or BMB171_C1324 or BMB171_C1377 or MetaCyc_GJBQ_522_MONOMER.
- 2 H(+) + 2 reduced ferredoxin + 2-oxoglutarate + L-glutamine zwitterion <=> 2 oxidized ferredoxin + 2 L-glutamate in the intracellular. L-glutamate:ferredoxin oxidoreductase (transaminating) (EC 1.4.7.1), encoded by MetaCyc_GJBQ_3431_MONOMER.
- 7 H(+) + nitrite + 6 reduced ferredoxin <=> NH4(+) + 6 oxidized ferredoxin + 2 H2O in the intracellular. Ammonia:ferredoxin oxidoreductase (EC 1.7.7.1), encoded by BMB171_C1261 or BMB171_C1919 or BMB171_C1920 or MetaCyc_GJBQ_1374_MONOMER.
- nitrite + 2 oxidized ferredoxin + H2O <=> 2 reduced ferredoxin + nitrate in the intracellular. nitrite:ferredoxin oxidoreductase (EC 1.7.7.2), encoded by BMB171_C1903 or BMB171_C1905 or BMB171_C1906 or BMB171_C1907.
- 8 H(+) + 8 reduced ferredoxin + 16 H2O + 16 ATP + dinitrogen <=> 2 NH4(+) + 8 oxidized ferredoxin + 16 ADP + 16 phosphate + H2 in the intracellular. reduced ferredoxin:dinitrogen oxidoreductase (ATP-hydrolysing) (EC 1.18.6.1), encoded by BMB171_C1217 or BMB171_C3216.
- formamide + H2O <=> NH4(+) + formate in the intracellular. Formamide amidohydrolase (EC 3.5.1.49), encoded by BMB171_C3603 or MetaCyc_GJBQ_3719_MONOMER.
- 2 H(+) + NADH(2-) + hydroxylamine <=> NH4(+) + H2O + NAD(+) in the intracellular. ammonia:NAD+ oxidoreductase (EC 1.7.1.10, 1.7.99.1), encoded by BMB171_C3121 or MetaCyc_GJBQ_3236_MONOMER.
- 5 H(+) + 3 NADH(2-) + nitrite <=> NH4(+) + 2 H2O + 3 NAD(+) in the intracellular. NIRBD-RXN.c (EC 1.6.6.-, 1.7.1.4), encoded by BMB171_C1919 or BMB171_C1920 or BMB171_C1261.
- H(+) + NADH(2-) + nitrate <=> nitrite + H2O + NAD(+) in the intracellular. nitrite:NAD+ oxidoreductase (EC 1.17.3.2, 1.7.1.1, 1.7.1.2), encoded by BMB171_C1903 or BMB171_C1905 or BMB171_C1906 or BMB171_C1907.
- nitrite + H2O + an oxidized electron acceptor <=> nitrate + AH2 in the intracellular. nitrite:acceptor oxidoreductase (EC 1.7.99.4), encoded by BMB171_C1903 or BMB171_C1905 or BMB171_C1906 or BMB171_C1907 or MetaCyc_GJBQ_2016_MONOMER or MetaCyc_GJBQ_2018_MONOMER or MetaCyc_GJBQ_2019_MONOMER or MetaCyc_GJBQ_2020_MONOMER.
- H(+) + nitrate + NADPH <=> nitrite + H2O + NADP(+) in the intracellular. nitrite:NADP+ oxidoreductase (EC 1.7.1.1, 1.7.1.2, 1.7.1.3), encoded by BMB171_C1903 or BMB171_C1905 or BMB171_C1906 or BMB171_C1907.
- 5 H(+) + nitrite + 3 NADPH <=> NH4(+) + 2 H2O + 3 NADP(+) in the intracellular. Nitrite reductase (NAD(P)H) (EC 1.7.1.4), encoded by BMB171_C1919 or BMB171_C1920 or BMB171_C1261 or MetaCyc_GJBQ_2032_MONOMER or MetaCyc_GJBQ_2033_MONOMER.
- H2O + ATP + 6 a reduced flavodoxin + dinitrogen <=> 2 NH4(+) + 6 an oxidized flavodoxin + ADP + phosphate in the intracellular. Reduced flavodoxin:dinitrogen oxidoreductase (ATP-hydrolysing) (EC 1.19.6.1), encoded by BMB171_C1217 or BMB171_C3216.
- 3 H(+) + carbamoyl phosphate(2-) + 2 ADP + phosphate <=> CO(2) + NH4(+) + H2O + 2 ATP in the intracellular. Carbon-dioxide:ammonia ligase (ADP-forming,carbamate-phosphorylating) (EC 6.3.4.16), encoded by BMB171_C0351 or MetaCyc_GJBQ_3667_MONOMER or MetaCyc_GJBQ_3668_MONOMER.
- H(+) + bicarbonate <=> CO(2) + H2O in the intracellular. carbonate hydro-lyase (carbon-dioxide-forming) (EC 1.6.5.4, 4.2.1.1), encoded by BMB171_C4432 or MetaCyc_GJBQ_2968_MONOMER or MetaCyc_GJBQ_4551_MONOMER.
- 6 H(+) + nitrite + 6 ferrocytochrome c <=> NH4(+) + 2 H2O + 6 ferricytochrome c in the intracellular. ammonia:ferricytochrome-c oxidoreductase (EC 1.7.2.2), encoded by BMB171_C1261 or BMB171_C1919 or BMB171_C1920.
- 2 H2O + a nitrile <=> NH4(+) + fatty acid anion in the intracellular. Nitrile aminohydrolase (EC 3.5.5.1, 3.5.5.2, 3.5.5.5, 3.5.5.7), encoded by MetaCyc_GJBQ_3814_MONOMER.
- H(+) + nitrite + H2O + flavin mononucleotide + acetaldehyde <=> FMNH2 + nitroethane + dioxygen in the intracellular. ethylnitronate:oxygen 2-oxidoreductase (nitrite-forming) (EC 1.13.12.16), encoded by BMB171_C1210.
- ATP + carbamate <=> carbamoyl phosphate(2-) + ADP in the intracellular. ATP:carbamate phosphotransferase (EC 2.7.2.2, 6.3.4.16), encoded by BMB171_C0351.

Genes: BMB171_C0452, BMB171_C1324, BMB171_C1377, BMB171_C1014, BMB171_C1564, BMB171_C1983, MetaCyc_GJBQ_522_MONOMER, MetaCyc_GJBQ_1437_MONOMER, BMB171_C3378, BMB171_C0425, BMB171_C2828, MetaCyc_GJBQ_3493_MONOMER, BMB171_C3603, MetaCyc_GJBQ_3719_MONOMER, BMB171_C1903, BMB171_C1905, BMB171_C1906, BMB171_C1907, MetaCyc_GJBQ_2016_MONOMER, MetaCyc_GJBQ_2018_MONOMER, MetaCyc_GJBQ_2019_MONOMER, MetaCyc_GJBQ_2020_MONOMER, BMB171_C1210, BMB171_C3121, MetaCyc_GJBQ_3236_MONOMER, BMB171_C1919, BMB171_C1920, BMB171_C1261, MetaCyc_GJBQ_2032_MONOMER, MetaCyc_GJBQ_2033_MONOMER, MetaCyc_GJBQ_1374_MONOMER, BMB171_C4432, MetaCyc_GJBQ_2968_MONOMER, MetaCyc_GJBQ_4551_MONOMER, BMB171_C0351, BMB171_C1217, BMB171_C3216, MetaCyc_GJBQ_3667_MONOMER, MetaCyc_GJBQ_3668_MONOMER, MetaCyc_GJBQ_3814_MONOMER, MetaCyc_GJBQ_3431_MONOMER

Subsystem: Nitrogen metabolism